ipbe_blood_stanway2019 (maureencarey/paradigm): Phosphonate and phosphinate metabolism
Organism: an organism or community that the file does not name
9 reactions and 4 genes.

1. CTP:choline-phosphate cytidylyltransferase, EC 2.7.7.15
   CTP + H+ + N-Trimethyl-2-aminoethylphosphonate => Diphosphate + CMP-N-trimethyl-2-aminoethylphosphonate  (cytosol)
   Genes: PBANKA_1415100

2. CMP-N-trimethyl-2-aminoethylphosphonate:1,2-diacylglycerol cholinephosphotransferase, EC 2.7.8.2
   1,2-Diacyl-sn-glycerol + CMP-N-trimethyl-2-aminoethylphosphonate <=> CMP + Diacylglyceryl-N-trimethyl-2-aminoethylphosphonate  (cytosol)
   Genes: PBANKA_1127000

3. CTP:ethanolamine-phosphate cytidylyltransferase, EC 2.7.7.14
   CTP + H+ + 2-Aminoethylphosphonate => Diphosphate + CMP-2-aminoethylphosphonate  (cytosol)
   Genes: PBANKA_1360500

4. CMP-2-aminoethylphosphonate:1,2-diacylglycerol ethanolaminephosphotransferase, EC 2.7.8.1
   1,2-Diacyl-sn-glycerol + CMP-2-aminoethylphosphonate <=> CMP + Diacylglyceryl-2-aminoethylphosphonate  (cytosol)
   Genes: PBANKA_1127000

5. CTP:ethanolamine-phosphate cytidylyltransferase, EC 2.7.7.14
   H+ + CTP + 2-Aminoethylphosphonate => CMP-2-aminoethylphosphonate + Diphosphate  (endoplasmic Reticulum)
   Genes: PBANKA_1360500

6. CMP-2-aminoethylphosphonate:1,2-diacylglycerol ethanolaminephosphotransferase, EC 2.7.8.1
   1,2-Diacyl-sn-glycerol + CMP-2-aminoethylphosphonate <=> CMP + Diacylglyceryl-2-aminoethylphosphonate  (endoplasmic Reticulum)
   Genes: PBANKA_1127000

7. CTP:choline-phosphate cytidylyltransferase, EC 2.7.7.15
   H+ + CTP + N-Trimethyl-2-aminoethylphosphonate => CMP-N-trimethyl-2-aminoethylphosphonate + Diphosphate  (endoplasmic Reticulum)
   Genes: PBANKA_1415100

8. CMP-N-trimethyl-2-aminoethylphosphonate:1,2-diacylglycerol cholinephosphotransferase, EC 2.7.8.2
   1,2-Diacyl-sn-glycerol + CMP-N-trimethyl-2-aminoethylphosphonate <=> CMP + Diacylglyceryl-N-trimethyl-2-aminoethylphosphonate  (endoplasmic Reticulum)
   Genes: PBANKA_1127000

9. 5-phospho-alpha-D-ribose 1,2-cyclic phosphate 2-phosphohydrolase (alpha-D-ribose 1,5-bisphosphate-forming), EC 3.1.4.55
   H2O + alpha-D-Ribose 1,2-cyclic phosphate 5-phosphate => D-Ribose 1,5-bisphosphate  (cytosol)
   Genes: PBANKA_1452000

Genes: PBANKA_1415100, PBANKA_1360500, PBANKA_1127000, PBANKA_1452000